Primary bile acid biosynthesis in Anaerotruncus sp. G3(2012)
Subsystem of Anaerotruncus_sp__G3(2012)_SEED_model (LuisSoares/MMinte), a genome-scale metabolic model of Anaerotruncus sp. G3(2012). It holds 4 reactions and 5 genes.
The model file names no subsystems; reactions are grouped by the subsystem or pathway that their identifiers have in BiGG, VMH, KEGG or MetaCyc, so a group may be only a fragment of its pathway.

1. chenodeoxycholoyltaurine amidohydrolase (rxn02796_c0), EC 3.5.1.24, 3.5.1.74
   H2O + Taurochenodeoxycholate <-> Taurine + Chenodiol  (cytosol_0)
   Genes: fig|1235835.3.peg.729 or fig|1235835.3.peg.483 or fig|1235835.3.peg.3390 or fig|1235835.3.peg.2598 or fig|1235835.3.peg.858

2. Taurocholate amidohydrolase (rxn02015_c0), EC 3.5.1.24
   H2O + Taurocholate <-> Taurine + Cholate  (cytosol_0)
   Genes: fig|1235835.3.peg.729 or fig|1235835.3.peg.483 or fig|1235835.3.peg.3390 or fig|1235835.3.peg.2598 or fig|1235835.3.peg.858

3. Glycocholate amidohydrolase (rxn04068_c0), EC 3.5.1.24
   H2O + Glycocholate <-> Glycine + Cholate  (cytosol_0)
   Genes: fig|1235835.3.peg.729 or fig|1235835.3.peg.483 or fig|1235835.3.peg.3390 or fig|1235835.3.peg.2598 or fig|1235835.3.peg.858

4. Glycochenodeoxycholate amidohydrolase (rxn02795_c0), EC 3.5.1.24
   H2O + Glycochenodeoxycholate <-> Glycine + Chenodiol  (cytosol_0)
   Genes: fig|1235835.3.peg.729 or fig|1235835.3.peg.483 or fig|1235835.3.peg.3390 or fig|1235835.3.peg.2598 or fig|1235835.3.peg.858

Genes: fig|1235835.3.peg.729, fig|1235835.3.peg.483, fig|1235835.3.peg.3390, fig|1235835.3.peg.2598, fig|1235835.3.peg.858